One subsystem of AGORA2 Staphylococcus epidermidis NIHLM020, a genome-scale metabolic model of Staphylococcus epidermidis NIHLM020, version 2.01: 3 reactions and 3 genes.

1. 6, 7-Dihydropteridine Reductase, EC 1.5.1.34
   6,7-dihydrobiopterin + H+ + NADH => NAD+ + 5,6,7,8-tetrahydrobiopterin  (cytosol)
   Genes: HMPREF9981_RS10605 or HMPREF9981_RS03465

2. GTP Cyclohydrolase I, EC 3.5.4.16
   GTP + H2O => 7,8-dihydroneopterin 3-triphosphate(4-) + Formate + H+  (cytosol)
   Genes: 979213.3.322_2.peg

3. NADPH:6, 7-Dihydropteridine Oxidoreductase Ec:1.5.1.34
   6,7-dihydrobiopterin + H+ + NADPH => NADP+ + 5,6,7,8-tetrahydrobiopterin  (cytosol)
   Genes: HMPREF9981_RS10605 or HMPREF9981_RS03465

Genes: HMPREF9981_RS10605, HMPREF9981_RS03465, 979213.3.322_2.peg

Subsystem: Tetrahydrobiopterin metabolism